# Biosynthesis of amino acids - Helicobacter pylori 26695
KEGG pathway hpy01230
Organism: Helicobacter pylori 26695 (Prokaryotes > Bacteria > Campylobacterota > Helicobacter)
Derived from the reference map by orthology, which does not show that the pathway is active here.
Class: Pathway map

[Shikimate pathway, phosphoenolpyruvate + erythrose-4P => chorismate (module M00022, complete in this genome)]
Step 1: Phosphoenolpyruvate + D-Erythrose 4-phosphate => 2-Dehydro-3-deoxy-D-arabino-heptonate 7-phosphate. Phosphoenolpyruvate + D-Erythrose 4-phosphate + H2O <=> 2-Dehydro-3-deoxy-D-arabino-heptonate 7-phosphate + Orthophosphate (R01826, EC 2.5.1.54). Catalysed by 3-deoxy-7-phosphoheptulonate synthase: HP_0134.
Step 2: 2-Dehydro-3-deoxy-D-arabino-heptonate 7-phosphate => 3-Dehydroquinate. 2-Dehydro-3-deoxy-D-arabino-heptonate 7-phosphate <=> 3-Dehydroquinate + Orthophosphate (R03083, EC 4.2.3.4). Catalysed by 3-dehydroquinate synthase: HP_0283.
Step 3: 3-Dehydroquinate => 3-Dehydroshikimate. 3-Dehydroquinate <=> 3-Dehydroshikimate + H2O (R03084, EC 4.2.1.10). Catalysed by 3-dehydroquinate dehydratase II: HP_1038.
Step 4: 3-Dehydroshikimate => Shikimate. Shikimate + NADP+ <=> 3-Dehydroshikimate + NADPH + H+ (R02413, EC 1.1.1.25). Catalysed by shikimate dehydrogenase: HP_1249.
Step 5: Shikimate => Shikimate 3-phosphate. ATP + Shikimate <=> ADP + Shikimate 3-phosphate (R02412, EC 2.7.1.71). Catalysed by shikimate kinase: HP_0157.
Step 6: Shikimate 3-phosphate => 5-O-(1-Carboxyvinyl)-3-phosphoshikimate. Phosphoenolpyruvate + Shikimate 3-phosphate <=> Orthophosphate + 5-O-(1-Carboxyvinyl)-3-phosphoshikimate (R03460, EC 2.5.1.19). Catalysed by 3-phosphoshikimate 1-carboxyvinyltransferase: HP_0401.
Step 7: 5-O-(1-Carboxyvinyl)-3-phosphoshikimate => Chorismate. 5-O-(1-Carboxyvinyl)-3-phosphoshikimate <=> Chorismate + Orthophosphate (R01714, EC 4.2.3.5). Catalysed by chorismate synthase: HP_0663.

[Threonine biosynthesis, aspartate => homoserine => threonine (module M00018, complete in this genome)]
Step 1: L-Aspartate => 4-Phospho-L-aspartate. ATP + L-Aspartate <=> ADP + 4-Phospho-L-aspartate (R00480, EC 2.7.2.4). Catalysed by aspartate kinase: HP_1229.
Step 2: 4-Phospho-L-aspartate => L-Aspartate 4-semialdehyde. L-Aspartate 4-semialdehyde + Orthophosphate + NADP+ <=> 4-Phospho-L-aspartate + NADPH + H+ (R02291, EC 1.2.1.11). Catalysed by aspartate-semialdehyde dehydrogenase: HP_1189.
Step 3: L-Aspartate 4-semialdehyde => L-Homoserine. L-Homoserine + NAD+ <=> L-Aspartate 4-semialdehyde + NADH + H+ (R01773, EC 1.1.1.3). Catalysed by homoserine dehydrogenase: HP_0822. Alternatively: L-Homoserine + NADP+ <=> L-Aspartate 4-semialdehyde + NADPH + H+ (R01775, EC 1.1.1.3). Catalysed by homoserine dehydrogenase: HP_0822.
Step 4: L-Homoserine => O-Phospho-L-homoserine. ATP + L-Homoserine <=> ADP + O-Phospho-L-homoserine (R01771, EC 2.7.1.39). Catalysed by homoserine kinase: HP_1050.
Step 5: O-Phospho-L-homoserine => L-Threonine. O-Phospho-L-homoserine + H2O <=> L-Threonine + Orthophosphate (R01466, EC 4.2.3.1). Catalysed by threonine synthase: HP_0098.

[Pentose phosphate pathway, non-oxidative phase, fructose-6P => ribose-5P (module M00007, complete in this genome)]
Step 1: D-Fructose 6-phosphate + D-Glyceraldehyde 3-phosphate <=> D-Erythrose 4-phosphate + D-Xylulose 5-phosphate (R01067, EC 2.2.1.1). Catalysed by transketolase: HP_1088.
Step 2: D-Erythrose 4-phosphate + D-Fructose 6-phosphate <=> Sedoheptulose 7-phosphate + D-Glyceraldehyde 3-phosphate. Sedoheptulose 7-phosphate + D-Glyceraldehyde 3-phosphate <=> D-Erythrose 4-phosphate + D-Fructose 6-phosphate (R08575, EC 2.2.1.2). Catalysed by transaldolase: HP_1495.
Step 3: Sedoheptulose 7-phosphate + D-Glyceraldehyde 3-phosphate <=> D-Ribose 5-phosphate + D-Xylulose 5-phosphate (R01641, EC 2.2.1.1). Catalysed by transketolase: HP_1088.
Step 4: D-Xylulose 5-phosphate <=> D-Ribulose 5-phosphate. D-Ribulose 5-phosphate <=> D-Xylulose 5-phosphate (R01529, EC 5.1.3.1). Catalysed by ribulose-phosphate 3-epimerase: HP_1386.
Step 5: D-Ribulose 5-phosphate <=> D-Ribose 5-phosphate. D-Ribose 5-phosphate <=> D-Ribulose 5-phosphate (R01056, EC 5.3.1.6). Catalysed by ribose 5-phosphate isomerase B: HP_0574.

[Citrate cycle, first carbon oxidation, oxaloacetate => 2-oxoglutarate (module M00010, complete in this genome)]
Step 1: Oxaloacetate + Acetyl-CoA => Citrate. Citrate + CoA <=> Acetyl-CoA + H2O + Oxaloacetate (R00351, EC 2.3.3.1). Catalysed by citrate synthase: HP_0026.
Step 2: Citrate => Isocitrate. Citrate <=> cis-Aconitate + H2O (R01325, EC 4.2.1.3). Catalysed by aconitate hydratase 2 / 2-methylisocitrate dehydratase: HP_0779. Then: Isocitrate <=> cis-Aconitate + H2O (R01900, EC 4.2.1.3). Catalysed by aconitate hydratase 2 / 2-methylisocitrate dehydratase: HP_0779. Alternatively: Citrate <=> Isocitrate (R01324, EC 4.2.1.3). Catalysed by aconitate hydratase 2 / 2-methylisocitrate dehydratase: HP_0779.
Step 3: Isocitrate => 2-Oxoglutarate. Isocitrate + NADP+ <=> Oxalosuccinate + NADPH + H+ (R01899, EC 1.1.1.42). Catalysed by isocitrate dehydrogenase: HP_0027. Then: Oxalosuccinate <=> 2-Oxoglutarate + CO2 (R00268, EC 1.1.1.42). Catalysed by isocitrate dehydrogenase: HP_0027. Alternatively: Isocitrate + NADP+ <=> 2-Oxoglutarate + CO2 + NADPH + H+ (R00267, EC 1.1.1.42). Catalysed by isocitrate dehydrogenase: HP_0027.

[Cysteine biosynthesis, serine => cysteine (module M00021, complete in this genome)]
Step 1: L-Serine => O-Acetyl-L-serine. L-Serine + Acetyl-CoA <=> O-Acetyl-L-serine + CoA (R00586, EC 2.3.1.30). Catalysed by serine O-acetyltransferase: HP_1210.
Step 2: O-Acetyl-L-serine + Hydrogen sulfide => L-Cysteine. O-Acetyl-L-serine + Hydrogen sulfide <=> L-Cysteine + Acetate (R00897, EC 2.5.1.47). Catalysed by cysteine synthase: HP_0107.

[Lysine biosynthesis, succinyl-DAP pathway, aspartate => lysine (module M00016, partly present)]
Step 1: L-Aspartate => 4-Phospho-L-aspartate. Reaction R00480 (HP_1229), as in step 1 of module M00018.
Step 2: 4-Phospho-L-aspartate => L-Aspartate 4-semialdehyde. Reaction R02291 (HP_1189), as in step 2 of module M00018.
Step 3: L-Aspartate 4-semialdehyde => (2S,4S)-4-Hydroxy-2,3,4,5-tetrahydrodipicolinate. L-Aspartate 4-semialdehyde + Pyruvate <=> (2S,4S)-4-Hydroxy-2,3,4,5-tetrahydrodipicolinate + H2O (R10147, EC 4.3.3.7). Catalysed by 4-hydroxy-tetrahydrodipicolinate synthase: HP_1013.
Step 4: (2S,4S)-4-Hydroxy-2,3,4,5-tetrahydrodipicolinate => 2,3,4,5-Tetrahydrodipicolinate. 2,3,4,5-Tetrahydrodipicolinate + NAD+ + H2O <=> (2S,4S)-4-Hydroxy-2,3,4,5-tetrahydrodipicolinate + NADH + H+ (R04198, EC 1.17.1.8). Catalysed by 4-hydroxy-tetrahydrodipicolinate reductase: HP_0510. Alternatively: 2,3,4,5-Tetrahydrodipicolinate + NADP+ + H2O <=> (2S,4S)-4-Hydroxy-2,3,4,5-tetrahydrodipicolinate + NADPH + H+ (R04199, EC 1.17.1.8). Catalysed by 4-hydroxy-tetrahydrodipicolinate reductase: HP_0510.
Step 5: 2,3,4,5-Tetrahydrodipicolinate => N-Succinyl-2-L-amino-6-oxoheptanedioate. Succinyl-CoA + 2,3,4,5-Tetrahydrodipicolinate + H2O <=> CoA + N-Succinyl-2-L-amino-6-oxoheptanedioate (R04365, EC 2.3.1.117). Catalysed by 2,3,4,5-tetrahydropyridine-2,6-dicarboxylate N-succinyltransferase: HP_0626.
Step 6: N-Succinyl-2-L-amino-6-oxoheptanedioate => N-Succinyl-LL-2,6-diaminoheptanedioate. Reaction R04475. No gene is listed for this step.
Step 7: N-Succinyl-LL-2,6-diaminoheptanedioate => LL-2,6-Diaminoheptanedioate. N-Succinyl-LL-2,6-diaminoheptanedioate + H2O <=> Succinate + LL-2,6-Diaminoheptanedioate (R02734, EC 3.5.1.18). Catalysed by succinyl-diaminopimelate desuccinylase: HP_0212.
Step 8: LL-2,6-Diaminoheptanedioate <=> meso-2,6-Diaminoheptanedioate (R02735, EC 5.1.1.7). Catalysed by diaminopimelate epimerase: HP_0566.
Step 9: meso-2,6-Diaminoheptanedioate => L-Lysine. meso-2,6-Diaminoheptanedioate <=> L-Lysine + CO2 (R00451, EC 4.1.1.20). Catalysed by diaminopimelate decarboxylase: HP_0290.

[Valine/isoleucine biosynthesis, pyruvate => valine / 2-oxobutanoate => isoleucine (module M00019, partly present)]
Step 1: Pyruvate => (S)-2-Acetolactate. Reaction R00226. No gene is listed for this step.
Step 2: (S)-2-Acetolactate <=> 3-Hydroxy-3-methyl-2-oxobutanoic acid (R05071, EC 1.1.1.86). Catalysed by ketol-acid reductoisomerase: HP_0330.
Step 3: 3-Hydroxy-3-methyl-2-oxobutanoic acid => (R)-2,3-Dihydroxy-3-methylbutanoate. (R)-2,3-Dihydroxy-3-methylbutanoate + NADP+ <=> 3-Hydroxy-3-methyl-2-oxobutanoic acid + NADPH + H+ (R04440, EC 1.1.1.86). Catalysed by ketol-acid reductoisomerase: HP_0330.
* Alternative to steps 2-3: (S)-2-Acetolactate => (R)-2,3-Dihydroxy-3-methylbutanoate. (R)-2,3-Dihydroxy-3-methylbutanoate + NADP+ <=> (S)-2-Acetolactate + NADPH + H+ (R04439, EC 1.1.1.86). Catalysed by ketol-acid reductoisomerase: HP_0330.
Step 4: (R)-2,3-Dihydroxy-3-methylbutanoate => 3-Methyl-2-oxobutanoic acid. Reaction R04441. No gene is listed for this step.
Step 5: 3-Methyl-2-oxobutanoic acid <=> L-Valine. L-Valine + 2-Oxoglutarate <=> 3-Methyl-2-oxobutanoic acid + L-Glutamate (R01214, EC 2.6.1.42). Catalysed by branched-chain amino acid aminotransferase: HP_1468.
Step 6: New starting compound: 2-Oxobutanoate => (S)-2-Aceto-2-hydroxybutanoate. Reaction R08648. No gene is listed for this step.
Step 7: (S)-2-Aceto-2-hydroxybutanoate <=> (R)-3-Hydroxy-3-methyl-2-oxopentanoate (R05069, EC 1.1.1.86). Catalysed by ketol-acid reductoisomerase: HP_0330.
Step 8: (R)-3-Hydroxy-3-methyl-2-oxopentanoate => (R)-2,3-Dihydroxy-3-methylpentanoate. (R)-2,3-Dihydroxy-3-methylpentanoate + NADP+ <=> (R)-3-Hydroxy-3-methyl-2-oxopentanoate + NADPH + H+ (R05068, EC 1.1.1.86). Catalysed by ketol-acid reductoisomerase: HP_0330.
Step 9: (R)-2,3-Dihydroxy-3-methylpentanoate => (S)-3-Methyl-2-oxopentanoic acid. Reaction R05070. No gene is listed for this step.
Step 10: (S)-3-Methyl-2-oxopentanoic acid <=> L-Isoleucine. L-Isoleucine + 2-Oxoglutarate <=> (S)-3-Methyl-2-oxopentanoic acid + L-Glutamate (R02199, EC 2.6.1.42). Catalysed by branched-chain amino acid aminotransferase: HP_1468.

[Tryptophan biosynthesis, chorismate => tryptophan (module M00023, partly present)]
Step 1: Chorismate => Anthranilate. Chorismate + Ammonia <=> Anthranilate + Pyruvate + H2O (R00985, EC 4.1.3.27). Catalysed by anthranilate synthase component I: HP_1282; anthranilate synthase component II: HP_1281. Alternatively: Chorismate + L-Glutamine <=> Anthranilate + Pyruvate + L-Glutamate (R00986, EC 4.1.3.27). Catalysed by anthranilate synthase component I: HP_1282; anthranilate synthase component II: HP_1281.
Step 2: Anthranilate => N-(5-Phospho-D-ribosyl)anthranilate. Reaction R01073. No gene is listed for this step.
Step 3: N-(5-Phospho-D-ribosyl)anthranilate <=> 1-(2-Carboxyphenylamino)-1-deoxy-D-ribulose 5-phosphate (R03509, EC 5.3.1.24). Catalysed by indole-3-glycerol phosphate synthase / phosphoribosylanthranilate isomerase: HP_1279.
Step 4: 1-(2-Carboxyphenylamino)-1-deoxy-D-ribulose 5-phosphate => Indoleglycerol phosphate. 1-(2-Carboxyphenylamino)-1-deoxy-D-ribulose 5-phosphate <=> Indoleglycerol phosphate + CO2 + H2O (R03508, EC 4.1.1.48). Catalysed by indole-3-glycerol phosphate synthase: HP_0276; indole-3-glycerol phosphate synthase / phosphoribosylanthranilate isomerase: HP_1279.
Step 5: Indoleglycerol phosphate => L-Tryptophan. L-Serine + Indoleglycerol phosphate <=> L-Tryptophan + D-Glyceraldehyde 3-phosphate + H2O (R02722, EC 4.2.1.20). Catalysed by tryptophan synthase alpha chain: HP_1277; tryptophan synthase beta chain: HP_1278.

[Glycolysis, core module involving three-carbon compounds (module M00002, partly present)]
Step 1: Glycerone phosphate <=> D-Glyceraldehyde 3-phosphate. D-Glyceraldehyde 3-phosphate <=> Glycerone phosphate (R01015, EC 5.3.1.1). Catalysed by triosephosphate isomerase (TIM): HP_0194.
Step 2: D-Glyceraldehyde 3-phosphate <=> 3-Phospho-D-glyceroyl phosphate. D-Glyceraldehyde 3-phosphate + Orthophosphate + NAD+ <=> 3-Phospho-D-glyceroyl phosphate + NADH + H+ (R01061, EC 1.2.1.12). Catalysed by glyceraldehyde 3-phosphate dehydrogenase (phosphorylating): HP_0921, HP_1346.
Step 3: 3-Phospho-D-glyceroyl phosphate <=> 3-Phospho-D-glycerate. ATP + 3-Phospho-D-glycerate <=> ADP + 3-Phospho-D-glyceroyl phosphate (R01512, EC 2.7.2.3). Catalysed by phosphoglycerate kinase: HP_1345.
Step 4: 3-Phospho-D-glycerate <=> 2-Phospho-D-glycerate. 2-Phospho-D-glycerate <=> 3-Phospho-D-glycerate (R01518, EC 5.4.2.12). Catalysed by 2,3-bisphosphoglycerate-independent phosphoglycerate mutase: HP_0974.
Step 5: 2-Phospho-D-glycerate <=> Phosphoenolpyruvate. 2-Phospho-D-glycerate <=> Phosphoenolpyruvate + H2O (R00658, EC 4.2.1.11). Catalysed by enolase 1/2/3: HP_0154.
Step 6: Phosphoenolpyruvate => Pyruvate. Reaction R00200. No gene is listed for this step.

[Tyrosine biosynthesis, chorismate => HPP => tyrosine (module M00025, partly present)]
Step 1: Chorismate <=> Prephenate (R01715, EC 5.4.99.5). Catalysed by chorismate mutase: HP_0291.
Step 2: Prephenate => 3-(4-Hydroxyphenyl)pyruvate. Prephenate + NAD+ <=> 3-(4-Hydroxyphenyl)pyruvate + CO2 + NADH + H+ (R01728, EC 1.3.1.12). Catalysed by prephenate dehydrogenase: HP_1380.
Step 3: 3-(4-Hydroxyphenyl)pyruvate => L-Tyrosine. L-Tyrosine + 2-Oxoglutarate <=> 3-(4-Hydroxyphenyl)pyruvate + L-Glutamate (R00734, EC 2.6.1.1). Catalysed by aspartate aminotransferase: HP_0672.

[Serine biosynthesis, glycerate-3P => serine (module M00020, partly present)]
Step 1: 3-Phospho-D-glycerate <=> 3-Phosphonooxypyruvate. 3-Phospho-D-glycerate + NAD+ <=> 3-Phosphonooxypyruvate + NADH + H+ (R01513, EC 1.1.1.95). Catalysed by D-3-phosphoglycerate dehydrogenase / 2-oxoglutarate reductase: HP_0397.
Step 2: 3-Phosphonooxypyruvate <=> O-Phospho-L-serine. Reaction R04173. No gene is listed for this step.
Step 3: O-Phospho-L-serine => L-Serine. O-Phospho-L-serine + H2O <=> L-Serine + Orthophosphate (R00582, EC 3.1.3.3). Catalysed by phosphoserine phosphatase: HP_0652.

[Further reactions]
* L-Cystathionine => L-Homocysteine. L-Cystathionine + H2O <=> L-Homocysteine + Ammonia + Pyruvate (R01286, EC 4.4.1.13). Catalysed by cysteine-S-conjugate beta-lyase: HP_0106.
* L-Methionine => S-Adenosyl-L-methionine. Orthophosphate + Diphosphate + S-Adenosyl-L-methionine <=> ATP + L-Methionine + H2O (R00177, EC 2.5.1.6). Catalysed by S-adenosylmethionine synthetase: HP_0197.
* S-Ribosyl-L-homocysteine => L-Homocysteine. S-Ribosyl-L-homocysteine <=> (S)-4,5-Dihydroxypentane-2,3-dione + L-Homocysteine (R01291, EC 4.4.1.21). Catalysed by S-ribosylhomocysteine lyase: HP_0105.
* L-Arginine => L-Ornithine + Urea. L-Arginine + H2O <=> L-Ornithine + Urea (R00551, EC 3.5.3.1). Catalysed by arginase: HP_1399.
* D-Fructose 1,6-bisphosphate <=> D-Glyceraldehyde 3-phosphate. D-Fructose 1,6-bisphosphate <=> Glycerone phosphate + D-Glyceraldehyde 3-phosphate (R01068, EC 4.1.2.13). Catalysed by fructose-bisphosphate aldolase, class II: HP_0176.
* (S)-1-Pyrroline-5-carboxylate => L-Proline. L-Proline + NADP+ <=> (S)-1-Pyrroline-5-carboxylate + NADPH + H+ (R01251, EC 1.5.1.2). Catalysed by pyrroline-5-carboxylate reductase: HP_1158.
* Phenylpyruvate => L-Phenylalanine. L-Phenylalanine + 2-Oxoglutarate <=> Phenylpyruvate + L-Glutamate (R00694, EC 2.6.1.1). Catalysed by aspartate aminotransferase: HP_0672.
* D-Ribose 5-phosphate => 5-Phospho-alpha-D-ribose 1-diphosphate. ATP + D-Ribose 5-phosphate <=> AMP + 5-Phospho-alpha-D-ribose 1-diphosphate (R01049, EC 2.7.6.1). Catalysed by ribose-phosphate pyrophosphokinase: HP_0742.
* L-Aspartate <=> Oxaloacetate. L-Aspartate + 2-Oxoglutarate <=> Oxaloacetate + L-Glutamate (R00355, EC 2.6.1.1). Catalysed by aspartate aminotransferase: HP_0672.
* L-Glutamate => L-Glutamine. ATP + L-Glutamate + Ammonia <=> ADP + Orthophosphate + L-Glutamine (R00253, EC 6.3.1.2). Catalysed by glutamine synthetase: HP_0512.
* Glycine <=> L-Serine. 5,10-Methylenetetrahydrofolate + Glycine + H2O <=> Tetrahydrofolate + L-Serine (R00945, EC 2.1.2.1). Catalysed by glycine hydroxymethyltransferase: HP_0183.
* L-Serine => Pyruvate. L-Serine <=> Pyruvate + Ammonia (R00220, EC 4.3.1.17). Catalysed by L-serine dehydratase: HP_0132.
* (S)-1-Pyrroline-5-carboxylate => L-Proline. L-Proline + NAD+ <=> (S)-1-Pyrroline-5-carboxylate + NADH + H+ (R01248, EC 1.5.1.2). Catalysed by pyrroline-5-carboxylate reductase: HP_1158.
* O-Phospho-L-serine => L-Cysteine. O-Phospho-L-serine + Hydrogen sulfide <=> L-Cysteine + Orthophosphate (R07274, EC 2.5.1.47). Catalysed by cysteine synthase: HP_0107.
* L-Leucine <=> 4-Methyl-2-oxopentanoate. L-Leucine + 2-Oxoglutarate <=> 4-Methyl-2-oxopentanoate + L-Glutamate (R01090, EC 2.6.1.42). Catalysed by branched-chain amino acid aminotransferase: HP_1468.

[Modules complete in this genome]
* Cysteine biosynthesis, serine => cysteine (M00021)
* Shikimate pathway, phosphoenolpyruvate + erythrose-4P => chorismate (M00022)
* Citrate cycle, first carbon oxidation, oxaloacetate => 2-oxoglutarate (M00010)
* PRPP biosynthesis, ribose-5P => PRPP (M00005)
* Pentose phosphate pathway, non-oxidative phase, fructose-6P => ribose-5P (M00007)
* Threonine biosynthesis, aspartate => homoserine => threonine (M00018)
